Nucleotide salvage pathway in Blautia nov ERR2230072
Subsystem of AGORA2 Blautia nov ERR2230072, a genome-scale metabolic model of Blautia nov ERR2230072, version 2.01. It holds 4 reactions and 3 genes.

- Adenine + 5-Phospho-alpha-D-ribose 1-diphosphate => AMP + Diphosphate in the cytosol. Adenine Phosphoribosyltransferase (EC 2.4.2.7, 2.4.2.8), encoded by ERR2230072.contigs.RAST.CDS.2547.
- Guanine + 5-Phospho-alpha-D-ribose 1-diphosphate => GMP + Diphosphate in the cytosol. Guanine Phosphoribosyltransferase (EC 2.4.2.22, 2.4.2.7, 2.4.2.8), encoded by ERR2230072.contigs.RAST.CDS.1658.
- Hypoxanthine + 5-Phospho-alpha-D-ribose 1-diphosphate => IMP + Diphosphate in the cytosol. Hypoxanthine Phosphoribosyltransferase (Hypoxanthine) (EC 2.4.2.8), encoded by ERR2230072.contigs.RAST.CDS.1658.
- 5-Phospho-alpha-D-ribose 1-diphosphate + uracil => Diphosphate + UMP in the cytosol. uracil phosphoribosyltransferase (EC 2.4.2.9), encoded by ERR2230072.contigs.RAST.CDS.627 and unknown gene.